Streptomycin biosynthesis in Neisseria cinerea
Subsystem of 483.52 (emmamglass/PATHGENN), a genome-scale metabolic model of Neisseria cinerea. It holds 6 reactions and 8 genes.
The model file names no subsystems; reactions are grouped by the subsystem or pathway that their identifiers have in BiGG, VMH, KEGG or MetaCyc, so a group may be only a fragment of its pathway.
The model names genes by KEGG entries, such as ncz:NCTC10294_00606. These are probably homologs, not this organism's own genes.

1. Myo-Inositol-1(Or 4)-Monophosphatase (rxn28001_c), EC 3.1.3.25
   Inositol 3-phosphate + H2O → Phosphate + L-Inositol  (cytosol)
   Genes: ncz:NCTC10294_00606 or ncz:NCTC10294_01783

2. Hexokinase (rxn34232_c), EC 2.7.1.1, 2.7.1.2
   D-Glucose + ATP ⇌ ADP + H+ + D-glucose-6-phosphate  (cytosol)
   Genes: pkt:AT984_10380 or ncz:NCTC10294_00839

3. Dttp:Alpha-D-Glucose-1-Phosphate Thymidylyltransferase (rxn33715_c), EC 2.7.7.24
   TTP + Glucose-1-phosphate ⇌ PPi + dTDPglucose  (cytosol)
   Genes: ncz:NCTC10294_01616

4. Dtdp-Glucose 4,6-Dehydratase (rxn33182_c), EC 4.2.1.46
   dTDPglucose → dTDP-4-oxo-6-deoxy-D-glucose + H2O  (cytosol)
   Genes: ncz:NCTC10294_01617

5. dTDP-4-dehydro-6-deoxy-D-glucose 3,5-epimerase (rxn02000_c), EC 5.1.3.13
   dTDP-4-oxo-6-deoxy-D-glucose ⇌ dTDP-4-oxo-L-rhamnose  (cytosol)
   Genes: ncz:NCTC10294_01615

6. Dtdp-4-Dehydrorhamnose Reductase (rxn32259_c), EC 1.1.1.133
   dTDP-4-oxo-L-rhamnose + NADPH + H+ ⇌ dTDP-rhamnose + NADP  (cytosol)
   Genes: ncz:NCTC10294_00396

Genes: ncz:NCTC10294_00606, ncz:NCTC10294_01783, ncz:NCTC10294_01617, ncz:NCTC10294_00396, pkt:AT984_10380, ncz:NCTC10294_00839, ncz:NCTC10294_01616, ncz:NCTC10294_01615